ecMouseGEM (ecModels, model): Glycosylphosphatidylinositol (GPI)-anchor biosynthesis
Organism: an organism that the file does not name
50 reactions and 28 genes.

reaction | equation | compartment | EC | gene rule | PMID
arm_MA-R08379: (arm) | PI pool + UDP-N-acetylglucosamine => pmet_MA-R08379 | cytosol | - | Herc3 or Pigp or Pigyl or Pyurf or (Piga and Pigc and Pigh and Pigq) | -
MA-R08379No1: (No1) | pmet_MA-R08379 + 0.0034722 prot_Q9JHG1 => H+ + N-acetyl-D-glucosaminylphosphatidylinositol + UDP | cytosol | - | Pigp | -
MA-R08380No1: (No1) | H2O + N-acetyl-D-glucosaminylphosphatidylinositol + 2.0653e-06 prot_Q5SX19 => 6-(alpha-D-glucosaminyl)-1-phosphatidyl-1D-myo-inositol + acetate | cytosol | - | Pigl | -
MA-R08381No1: (No1) | 6-(alpha-D-glucosaminyl)-1-phosphatidyl-1D-myo-inositol + palmitoyl-CoA + 2.8461e-06 prot_Q8C398 => CoA + glucosaminyl-acylphosphatidylinositol | cytosol | - | Pigw | -
MA-R08379No2: (No2) | pmet_MA-R08379 + 0.0034722 prot_P0C1P0 => H+ + N-acetyl-D-glucosaminylphosphatidylinositol + UDP | cytosol | - | Pigyl | -
MA-R08379No3: (No3) | pmet_MA-R08379 + 0.0034722 prot_Q9D1C3 => H+ + N-acetyl-D-glucosaminylphosphatidylinositol + UDP | cytosol | - | Pyurf | -
MA-R08379No4: (No4) | pmet_MA-R08379 + 0.0034722 prot_Q5M9N4 + 0.0034722 prot_Q64323 + 0.0034722 prot_Q9CXR4 + 0.0034722 prot_Q9QYT7 => H+ + N-acetyl-D-glucosaminylphosphatidylinositol + UDP | cytosol | - | Piga and Pigc and Pigh and Pigq | -
arm_MA-R07185: (arm) | PI pool + UDP-N-acetylglucosamine => pmet_MA-R07185 | endoplasmic reticulum | - | Herc3 or Pigp or Pigyl or Pyurf or (Piga and Pigc and Pigh and Pigq) | -
MA-R07185No1: (No1) | 0.0034722 prot_Q9JHG1 [cytosol] + pmet_MA-R07185 [endoplasmic reticulum] => H+ [endoplasmic reticulum] + N-acetyl-D-glucosaminylphosphatidylinositol [endoplasmic reticulum] + UDP [endoplasmic reticulum] | several | - | Pigp | -
MA-R07186No1: (No1) | H2O [endoplasmic reticulum] + N-acetyl-D-glucosaminylphosphatidylinositol [endoplasmic reticulum] + 2.0653e-06 prot_Q5SX19 [cytosol] => 6-(alpha-D-glucosaminyl)-1-phosphatidyl-1D-myo-inositol [endoplasmic reticulum] + acetate [endoplasmic reticulum] | several | - | Pigl | -
MA-R07188No1: (No1) | 6-(alpha-D-glucosaminyl)-1-phosphatidyl-1D-myo-inositol [endoplasmic reticulum] + H2O [endoplasmic reticulum] + 2.9551e-07 prot_O70362 [cytosol] => 6-(alpha-D-glucosaminyl)-1D-myo-inositol [endoplasmic reticulum] + 2 H+ [endoplasmic reticulum] + phosphatidate-LD-PI pool [endoplasmic reticulum] | several | - | Gpld1 | -
MA-R07187No1: (No1) | 6-(alpha-D-glucosaminyl)-1-phosphatidyl-1D-myo-inositol [endoplasmic reticulum] + palmitoyl-CoA [endoplasmic reticulum] + 2.8461e-06 prot_Q8C398 [cytosol] => CoA [endoplasmic reticulum] + glucosaminyl-acylphosphatidylinositol [endoplasmic reticulum] | several | - | Pigw | -
MA-R08383No1: (No1) | dolichyl-phosphate-D-mannose [endoplasmic reticulum] + glucosaminyl-acylphosphatidylinositol [endoplasmic reticulum] + 0.0034722 prot_Q8C2R7 [cytosol] + 0.0034722 prot_Q99LV7 [cytosol] => dolichyl-phosphate [endoplasmic reticulum] + H+ [endoplasmic reticulum] + mgacpail heparan sulfate [endoplasmic reticulum] | several | - | Pigm and Pigx | -
MA-R08384No1: (No1) | dolichyl-phosphate-D-mannose [endoplasmic reticulum] + mgacpail heparan sulfate [endoplasmic reticulum] + 0.0034722 prot_Q7TPN3 [cytosol] => dolichyl-phosphate [endoplasmic reticulum] + H+ [endoplasmic reticulum] + m2gacpail heparan sulfate [endoplasmic reticulum] | several | - | Pigv | -
MA-R08385No1: (No1) | dolichyl-phosphate-D-mannose [endoplasmic reticulum] + m2gacpail heparan sulfate [endoplasmic reticulum] + 0.0034722 prot_Q9JJQ0 [cytosol] => dolichyl-phosphate [endoplasmic reticulum] + H+ [endoplasmic reticulum] + m3gacpail heparan sulfate [endoplasmic reticulum] | several | - | Pigb | -
arm_MA-R08393: (arm) | m3gacpail heparan sulfate + PE-LD pool => pmet_MA-R08393 | endoplasmic reticulum | - | Pigf or Pigg or Pigo | -
MA-R08393No1: (No1) | pmet_MA-R08393 [endoplasmic reticulum] + 3.5476e-09 prot_O09101 [cytosol] => 1,2-diacylglycerol-LD-PE pool [endoplasmic reticulum] + em3gacpail heparan sulfate [endoplasmic reticulum] | several | - | Pigf | -
MA-R08395 | em3gacpail heparan sulfate + PE-LD pool => 1,2-diacylglycerol-LD-PE pool + emem2gacpail heparan sulfate | endoplasmic reticulum | - | Pigf or Pigg | -
MA-R08399No1: (No1) | emem2gacpail heparan sulfate [endoplasmic reticulum] + PE-LD pool [endoplasmic reticulum] + 3.5476e-09 prot_Q9R1S3 [cytosol] => 1,2-diacylglycerol-LD-PE pool [endoplasmic reticulum] + gpi heparan sulfate [endoplasmic reticulum] | several | - | Pign | -
MA-R08404No1: (No1) | glycophosphatidylinositol-(GPI)-anchored-protein-precursor [endoplasmic reticulum] + gpi heparan sulfate [endoplasmic reticulum] + 8.3417e-09 prot_Q6PD26 [cytosol] + 8.3417e-09 prot_Q8BXQ2 [cytosol] + 8.3417e-09 prot_Q8K358 [cytosol] + 8.3417e-09 prot_Q9CXY9 [cytosol] + 8.3417e-09 prot_Q9WTK3 [cytosol] => gpi [endoplasmic reticulum] + gpi [endoplasmic reticulum] | several | - | Gpaa1 and Pigk and Pigs and Pigt and Pigu | -
MA-R08405No1: (No1) | gpi [endoplasmic reticulum] + H2O [endoplasmic reticulum] + 1.1906e-07 prot_Q3UUQ7 [cytosol] => dgpi [endoplasmic reticulum] + H+ [endoplasmic reticulum] + palmitate [endoplasmic reticulum] | several | - | Pgap1 | -
MA-R08397No1: (No1) | em3gacpail heparan sulfate [endoplasmic reticulum] + PE-LD pool [endoplasmic reticulum] + 3.5476e-09 prot_Q9R1S3 [cytosol] => 1,2-diacylglycerol-LD-PE pool [endoplasmic reticulum] + em2emgacpail heparan sulfate [endoplasmic reticulum] | several | - | Pign | -
MA-R08398 | em2emgacpail heparan sulfate + PE-LD pool => 1,2-diacylglycerol-LD-PE pool + gpi heparan sulfate | endoplasmic reticulum | - | Pigf or Pigg | -
MA-R08390No1: (No1) | dolichyl-phosphate-D-mannose [endoplasmic reticulum] + em2emgacpail heparan sulfate [endoplasmic reticulum] + 0.0034722 prot_Q8BTP0 [cytosol] => dolichyl-phosphate [endoplasmic reticulum] + H+ [endoplasmic reticulum] + mem2emgacpail heparan sulfate [endoplasmic reticulum] | several | - | Pigz | -
MA-R08407No1: (No1) | glycophosphatidylinositol-(GPI)-anchored-protein-precursor [endoplasmic reticulum] + mem2emgacpail heparan sulfate [endoplasmic reticulum] + 8.3417e-09 prot_Q6PD26 [cytosol] + 8.3417e-09 prot_Q8BXQ2 [cytosol] + 8.3417e-09 prot_Q8K358 [cytosol] + 8.3417e-09 prot_Q9CXY9 [cytosol] + 8.3417e-09 prot_Q9WTK3 [cytosol] => gpi [endoplasmic reticulum] + mem2emgacpail [endoplasmic reticulum] | several | - | Gpaa1 and Pigk and Pigs and Pigt and Pigu | -
MA-R08402No1: (No1) | em2emgacpail heparan sulfate [endoplasmic reticulum] + glycophosphatidylinositol-(GPI)-anchored-protein-precursor [endoplasmic reticulum] + 8.3417e-09 prot_Q6PD26 [cytosol] + 8.3417e-09 prot_Q8BXQ2 [cytosol] + 8.3417e-09 prot_Q8K358 [cytosol] + 8.3417e-09 prot_Q9CXY9 [cytosol] + 8.3417e-09 prot_Q9WTK3 [cytosol] => em2emgacpail [endoplasmic reticulum] + gpi [endoplasmic reticulum] | several | - | Gpaa1 and Pigk and Pigs and Pigt and Pigu | -
MA-R08403No1: (No1) | em2emgacpail [endoplasmic reticulum] + H2O [endoplasmic reticulum] + 1.1906e-07 prot_Q3UUQ7 [cytosol] => dem2emgacpail [endoplasmic reticulum] + H+ [endoplasmic reticulum] + palmitate [endoplasmic reticulum] | several | - | Pgap1 | -
MA-R08393No2: (No2) | pmet_MA-R08393 [endoplasmic reticulum] + 3.5476e-09 prot_Q9JJI6 [cytosol] => 1,2-diacylglycerol-LD-PE pool [endoplasmic reticulum] + em3gacpail heparan sulfate [endoplasmic reticulum] | several | - | Pigo | -
MA-R08394No1: (No1) | m3gacpail heparan sulfate [endoplasmic reticulum] + PE-LD pool [endoplasmic reticulum] + 3.5476e-09 prot_Q9R1S3 [cytosol] => 1,2-diacylglycerol-LD-PE pool [endoplasmic reticulum] + m2emgacpail heparan sulfate [endoplasmic reticulum] | several | - | Pign | -
MA-R08389No1: (No1) | dolichyl-phosphate-D-mannose [endoplasmic reticulum] + m2emgacpail heparan sulfate [endoplasmic reticulum] + 0.0034722 prot_Q8BTP0 [cytosol] => dolichyl-phosphate [endoplasmic reticulum] + H+ [endoplasmic reticulum] + m3emgacpail heparan sulfate [endoplasmic reticulum] | several | - | Pigz | -
arm_MA-R08401: (arm) | m3emgacpail heparan sulfate + PE-LD pool => pmet_MA-R08401 | endoplasmic reticulum | - | Pigf or Pigg or Pigo | -
MA-R08401No1: (No1) | 3.5476e-09 prot_O09101 [cytosol] + pmet_MA-R08401 [endoplasmic reticulum] => 1,2-diacylglycerol-LD-PE pool [endoplasmic reticulum] + mem2emgacpail heparan sulfate [endoplasmic reticulum] | several | - | Pigf | -
MA-R08401No2: (No2) | 3.5476e-09 prot_Q9JJI6 [cytosol] + pmet_MA-R08401 [endoplasmic reticulum] => 1,2-diacylglycerol-LD-PE pool [endoplasmic reticulum] + mem2emgacpail heparan sulfate [endoplasmic reticulum] | several | - | Pigo | -
arm_MA-R08396: (arm) | m2emgacpail heparan sulfate + PE-LD pool => pmet_MA-R08396 | endoplasmic reticulum | - | Pigf or Pigg or Pigo | -
MA-R08396No1: (No1) | 3.5476e-09 prot_O09101 [cytosol] + pmet_MA-R08396 [endoplasmic reticulum] => 1,2-diacylglycerol-LD-PE pool [endoplasmic reticulum] + em2emgacpail heparan sulfate [endoplasmic reticulum] | several | - | Pigf | -
MA-R08396No2: (No2) | 3.5476e-09 prot_Q9JJI6 [cytosol] + pmet_MA-R08396 [endoplasmic reticulum] => 1,2-diacylglycerol-LD-PE pool [endoplasmic reticulum] + em2emgacpail heparan sulfate [endoplasmic reticulum] | several | - | Pigo | -
MA-R08406No1: (No1) | glycophosphatidylinositol-(GPI)-anchored-protein-precursor [endoplasmic reticulum] + m3gacpail heparan sulfate [endoplasmic reticulum] + 8.3417e-09 prot_Q6PD26 [cytosol] + 8.3417e-09 prot_Q8BXQ2 [cytosol] + 8.3417e-09 prot_Q8K358 [cytosol] + 8.3417e-09 prot_Q9CXY9 [cytosol] + 8.3417e-09 prot_Q9WTK3 [cytosol] => gpi [endoplasmic reticulum] + m3gacpail [endoplasmic reticulum] | several | - | Gpaa1 and Pigk and Pigs and Pigt and Pigu | -
MA-R08392No1: (No1) | m2gacpail heparan sulfate [endoplasmic reticulum] + PE-LD pool [endoplasmic reticulum] + 3.5476e-09 prot_Q9R1S3 [cytosol] => 1,2-diacylglycerol-LD-PE pool [endoplasmic reticulum] + memgacpail heparan sulfate [endoplasmic reticulum] | several | - | Pign | -
MA-R08388No1: (No1) | dolichyl-phosphate-D-mannose [endoplasmic reticulum] + memgacpail heparan sulfate [endoplasmic reticulum] + 0.0034722 prot_Q9JJQ0 [cytosol] => dolichyl-phosphate [endoplasmic reticulum] + H+ [endoplasmic reticulum] + m2emgacpail heparan sulfate [endoplasmic reticulum] | several | - | Pigb | -
MA-R08391No1: (No1) | mgacpail heparan sulfate [endoplasmic reticulum] + PE-LD pool [endoplasmic reticulum] + 3.5476e-09 prot_Q9R1S3 [cytosol] => 1,2-diacylglycerol-LD-PE pool [endoplasmic reticulum] + emgacpail heparan sulfate [endoplasmic reticulum] | several | - | Pign | -
MA-R08387No1: (No1) | dolichyl-phosphate-D-mannose [endoplasmic reticulum] + emgacpail heparan sulfate [endoplasmic reticulum] + 0.0034722 prot_Q7TPN3 [cytosol] => dolichyl-phosphate [endoplasmic reticulum] + H+ [endoplasmic reticulum] + memgacpail heparan sulfate [endoplasmic reticulum] | several | - | Pigv | -
MA-R07185No2: (No2) | 0.0034722 prot_P0C1P0 [cytosol] + pmet_MA-R07185 [endoplasmic reticulum] => H+ [endoplasmic reticulum] + N-acetyl-D-glucosaminylphosphatidylinositol [endoplasmic reticulum] + UDP [endoplasmic reticulum] | several | - | Pigyl | -
MA-R07185No3: (No3) | 0.0034722 prot_Q9D1C3 [cytosol] + pmet_MA-R07185 [endoplasmic reticulum] => H+ [endoplasmic reticulum] + N-acetyl-D-glucosaminylphosphatidylinositol [endoplasmic reticulum] + UDP [endoplasmic reticulum] | several | - | Pyurf | -
MA-R07185No4: (No4) | 0.0034722 prot_Q5M9N4 [cytosol] + 0.0034722 prot_Q64323 [cytosol] + 0.0034722 prot_Q9CXR4 [cytosol] + 0.0034722 prot_Q9QYT7 [cytosol] + pmet_MA-R07185 [endoplasmic reticulum] => H+ [endoplasmic reticulum] + N-acetyl-D-glucosaminylphosphatidylinositol [endoplasmic reticulum] + UDP [endoplasmic reticulum] | several | - | Piga and Pigc and Pigh and Pigq | -
arm_MA-R08378: (arm) | dolichyl-phosphate + H+ + O-D-mannosylprotein => pmet_MA-R08378 | cytosol | - | Pomt1 or Pomt2 | -
MA-R08378No1: (No1) | pmet_MA-R08378 + 0.0034722 prot_Q8R2R1 => L-serine + dolichyl-phosphate-D-mannose | cytosol | - | Pomt1 | -
arm_MA-R08378_REV: (reversible) (arm) | L-serine + dolichyl-phosphate-D-mannose => pmet_MA-R08378_REV | cytosol | - | Pomt1 or Pomt2 | -
MA-R08378_REVNo1: (reversible) (No1) | 0.0034722 prot_Q8R2R1 + pmet_MA-R08378_REV => dolichyl-phosphate + H+ + O-D-mannosylprotein | cytosol | - | Pomt1 | -
MA-R08378_REVNo2: (reversible) (No2) | 0.0034722 prot_Q8BGQ4 + pmet_MA-R08378_REV => dolichyl-phosphate + H+ + O-D-mannosylprotein | cytosol | - | Pomt2 | -
MA-R08378No2: (No2) | pmet_MA-R08378 + 0.0034722 prot_Q8BGQ4 => L-serine + dolichyl-phosphate-D-mannose | cytosol | - | Pomt2 | -

Genes: Pigf, Pigg, Gpld1, Pomt1, Pomt2, Herc3, Pigp, Pigyl, Pyurf, Piga, Pigc, Pigh, Pigq, Pigl, Pigw, Pigm, Pigx, Pigv, Pigb, Pigz, Pign, Pigo, Gpaa1, Pigk, Pigs, Pigt, Pigu, Pgap1